Transport in Rhodotorula toruloides NP11 (part 11 of 19)
Subsystem of Rhodosporidium toruloides-GEM_v1.3.0 (SysBioChalmers/MESBcourse), a genome-scale metabolic model of Rhodotorula toruloides NP11. It holds 2736 reactions and 194 genes.
The model file names no subsystems; reactions are grouped by the subsystem or pathway that their identifiers have in BiGG, VMH, KEGG or MetaCyc, so a group may be only a fragment of its pathway.

1246. PI 3-P phosphatase (1-16:0, 2-18:1), Golgi membrane
   3.1697 prot_M7X4J7 [cytoplasm] + H2O [Golgi membrane] + 1-phosphatidyl-1D-myo-inositol 3-phosphate (1-16:0, 2-18:1) [Golgi membrane] -> phosphate [Golgi membrane] + 1-phosphatidyl-1D-myo-inositol (1-16:0, 2-18:1) [Golgi membrane]
   Genes: RHTO_02964

1247. 1-phosphatidyl-1D-myo-inositol 3-phosphate (1-16:0, 2-18:1) transport, vacuolar membrane-Golgi membrane (reversible)
   1-phosphatidyl-1D-myo-inositol 3-phosphate (1-16:0, 2-18:1) [Golgi membrane] -> 1-phosphatidyl-1D-myo-inositol 3-phosphate (1-16:0, 2-18:1) [vacuolar membrane]

1248. 1-phosphatidyl-1D-myo-inositol 3-phosphate (1-16:0, 2-18:1) transport, vacuolar membrane-endoplasmic reticulum membrane
   1-phosphatidyl-1D-myo-inositol 3-phosphate (1-16:0, 2-18:1) [vacuolar membrane] -> 1-phosphatidyl-1D-myo-inositol 3-phosphate (1-16:0, 2-18:1) [endoplasmic reticulum membrane]

1249. 1-phosphatidyl-1D-myo-inositol 3-phosphate (1-16:0, 2-18:1) transport, vacuolar membrane-endoplasmic reticulum membrane (reversible)
   1-phosphatidyl-1D-myo-inositol 3-phosphate (1-16:0, 2-18:1) [endoplasmic reticulum membrane] -> 1-phosphatidyl-1D-myo-inositol 3-phosphate (1-16:0, 2-18:1) [vacuolar membrane]

1250. 1-phosphatidyl-1D-myo-inositol 3,5-bisphosphate (1-16:0, 2-18:1) transport, vacuolar membrane-cytoplasm
   1-phosphatidyl-1D-myo-inositol 3,5-bisphosphate (1-16:0, 2-18:1) [vacuolar membrane] -> 1-phosphatidyl-1D-myo-inositol 3,5-bisphosphate (1-16:0, 2-18:1) [cytoplasm]

1251. 1-phosphatidyl-1D-myo-inositol 3,5-bisphosphate (1-16:0, 2-18:1) transport, vacuolar membrane-cytoplasm (reversible)
   1-phosphatidyl-1D-myo-inositol 3,5-bisphosphate (1-16:0, 2-18:1) [cytoplasm] -> 1-phosphatidyl-1D-myo-inositol 3,5-bisphosphate (1-16:0, 2-18:1) [vacuolar membrane]

1252. 1-phosphatidyl-1D-myo-inositol 3,5-bisphosphate (1-16:0, 2-18:1) transport, vacuolar membrane-cell envelope
   1-phosphatidyl-1D-myo-inositol 3,5-bisphosphate (1-16:0, 2-18:1) [vacuolar membrane] -> 1-phosphatidyl-1D-myo-inositol 3,5-bisphosphate (1-16:0, 2-18:1) [cell envelope]

1253. PI 3,5-P2 phosphatase (1-16:0, 2-18:1), cell envelope
   3.1697 prot_M7X4J7 [cytoplasm] + H2O [cell envelope] + 1-phosphatidyl-1D-myo-inositol 3,5-bisphosphate (1-16:0, 2-18:1) [cell envelope] -> phosphate [cell envelope] + 1-phosphatidyl-1D-myo-inositol 3-phosphate (1-16:0, 2-18:1) [cell envelope]
   Genes: RHTO_02964

1254. PI 3-P phosphatase (1-16:0, 2-18:1), cell envelope
   3.1697 prot_M7X4J7 [cytoplasm] + H2O [cell envelope] + 1-phosphatidyl-1D-myo-inositol 3-phosphate (1-16:0, 2-18:1) [cell envelope] -> 1-phosphatidyl-1D-myo-inositol (1-16:0, 2-18:1) [cell envelope] + phosphate [cell envelope]
   Genes: RHTO_02964

1255. phosphatidylinositol 4-kinase (1-16:0, 2-18:1), cell envelope
   9.8197 prot_M7XAF7 [cytoplasm] + ATP [cell envelope] + 1-phosphatidyl-1D-myo-inositol (1-16:0, 2-18:1) [cell envelope] -> H+ [cell envelope] + ADP [cell envelope] + 1-phosphatidyl-1D-myo-inositol 4-phosphate (1-16:0, 2-18:1) [cell envelope]
   Genes: RHTO_02338

1256. PI 4-P 5-kinase (1-16:0, 2-18:1), cell envelope
   1.61914 prot_M7WPA3 [cytoplasm] + ATP [cell envelope] + 1-phosphatidyl-1D-myo-inositol 4-phosphate (1-16:0, 2-18:1) [cell envelope] -> H+ [cell envelope] + ADP [cell envelope] + 1-phosphatidyl-1D-myo-inositol 4,5-bisphosphate (1-16:0, 2-18:1) [cell envelope]
   Genes: RHTO_00646

1257. PI 4,5-P2 phosphatase (1-16:0, 2-18:1), cell envelope
   3.1697 prot_M7X4J7 [cytoplasm] + 1-phosphatidyl-1D-myo-inositol 4,5-bisphosphate (1-16:0, 2-18:1) [cell envelope] + H2O [cell envelope] -> 1-phosphatidyl-1D-myo-inositol 4-phosphate (1-16:0, 2-18:1) [cell envelope] + phosphate [cell envelope]
   Genes: RHTO_02964

1258. PI 4-P phosphatase (1-16:0, 2-18:1), cell envelope
   3.1697 prot_M7X4J7 [cytoplasm] + 1-phosphatidyl-1D-myo-inositol 4-phosphate (1-16:0, 2-18:1) [cell envelope] + H2O [cell envelope] -> 1-phosphatidyl-1D-myo-inositol (1-16:0, 2-18:1) [cell envelope] + phosphate [cell envelope]
   Genes: RHTO_02964

1259. phosphatidylinositol 4-kinase (1-16:0, 2-18:1), cell envelope
   21.1475 prot_M7XXQ5 [cytoplasm] + ATP [cell envelope] + 1-phosphatidyl-1D-myo-inositol (1-16:0, 2-18:1) [cell envelope] -> H+ [cell envelope] + ADP [cell envelope] + 1-phosphatidyl-1D-myo-inositol 4-phosphate (1-16:0, 2-18:1) [cell envelope]
   Genes: RHTO_02780

1260. 1-phosphatidyl-1D-myo-inositol 4-phosphate (1-16:0, 2-18:1) transport, cell envelope-cytoplasm
   1-phosphatidyl-1D-myo-inositol 4-phosphate (1-16:0, 2-18:1) [cell envelope] -> 1-phosphatidyl-1D-myo-inositol 4-phosphate (1-16:0, 2-18:1) [cytoplasm]

1261. 1-phosphatidyl-1D-myo-inositol 4-phosphate (1-16:0, 2-18:1) transport, cell envelope-cytoplasm (reversible)
   1-phosphatidyl-1D-myo-inositol 4-phosphate (1-16:0, 2-18:1) [cytoplasm] -> 1-phosphatidyl-1D-myo-inositol 4-phosphate (1-16:0, 2-18:1) [cell envelope]

1262. 1-phosphatidyl-1D-myo-inositol 4-phosphate (1-16:0, 2-18:1) transport, cell envelope-endoplasmic reticulum membrane
   1-phosphatidyl-1D-myo-inositol 4-phosphate (1-16:0, 2-18:1) [cell envelope] -> 1-phosphatidyl-1D-myo-inositol 4-phosphate (1-16:0, 2-18:1) [endoplasmic reticulum membrane]

1263. PI 4-P phosphatase (1-16:0, 2-18:1), endoplasmic reticulum membrane
   3.1697 prot_M7X4J7 [cytoplasm] + H2O [endoplasmic reticulum membrane] + 1-phosphatidyl-1D-myo-inositol 4-phosphate (1-16:0, 2-18:1) [endoplasmic reticulum membrane] -> phosphate [endoplasmic reticulum membrane] + 1-phosphatidyl-1D-myo-inositol (1-16:0, 2-18:1) [endoplasmic reticulum membrane]
   Genes: RHTO_02964

1264. 1-phosphatidyl-1D-myo-inositol (1-16:0, 2-18:1) transport, ER membrane-cell envelope
   1-phosphatidyl-1D-myo-inositol (1-16:0, 2-18:1) [endoplasmic reticulum membrane] -> 1-phosphatidyl-1D-myo-inositol (1-16:0, 2-18:1) [cell envelope]

1265. phosphatidylinositol 4-kinase (1-16:0, 2-18:1), cell envelope
   13.5591 prot_M7WHH3 [cytoplasm] + ATP [cell envelope] + 1-phosphatidyl-1D-myo-inositol (1-16:0, 2-18:1) [cell envelope] -> H+ [cell envelope] + ADP [cell envelope] + 1-phosphatidyl-1D-myo-inositol 4-phosphate (1-16:0, 2-18:1) [cell envelope]
   Genes: RHTO_03971

1266. PI phospholipase B (1-16:0, 2-18:1), cell envelope
   0.0099225 prot_M7X2Q1 [cytoplasm] + 1-phosphatidyl-1D-myo-inositol (1-16:0, 2-18:1) [cell envelope] + H2O [cell envelope] -> H+ [cell envelope] + oleate [cell envelope] + 1-acylglycerophosphoinositol (16:0) [cell envelope]
   Genes: RHTO_04785

1267. 1-phosphatidyl-1D-myo-inositol (1-16:0, 2-18:1) transport, ER membrane-cell envelope (reversible)
   1-phosphatidyl-1D-myo-inositol (1-16:0, 2-18:1) [cell envelope] -> 1-phosphatidyl-1D-myo-inositol (1-16:0, 2-18:1) [endoplasmic reticulum membrane]

1268. 1-phosphatidyl-1D-myo-inositol (1-16:0, 2-18:1) transport, ER membrane-nucleus
   1-phosphatidyl-1D-myo-inositol (1-16:0, 2-18:1) [endoplasmic reticulum membrane] -> 1-phosphatidyl-1D-myo-inositol (1-16:0, 2-18:1) [nucleus]

1269. phosphatidylinositol 4-kinase (1-16:0, 2-18:1), nucleus
   13.5591 prot_M7WHH3 [cytoplasm] + ATP [nucleus] + 1-phosphatidyl-1D-myo-inositol (1-16:0, 2-18:1) [nucleus] -> ADP [nucleus] + H+ [nucleus] + 1-phosphatidyl-1D-myo-inositol 4-phosphate (1-16:0, 2-18:1) [nucleus]
   Genes: RHTO_03971

1270. PI 4-P 5-kinase (1-16:0, 2-18:1), nucleus
   1.61914 prot_M7WPA3 [cytoplasm] + ATP [nucleus] + 1-phosphatidyl-1D-myo-inositol 4-phosphate (1-16:0, 2-18:1) [nucleus] -> ADP [nucleus] + H+ [nucleus] + 1-phosphatidyl-1D-myo-inositol 4,5-bisphosphate (1-16:0, 2-18:1) [nucleus]
   Genes: RHTO_00646

1271. PI 4,5-P2 phospholipase C (1-16:0, 2-18:1), nucleus
   0.033748 prot_M7XIS4 [cytoplasm] + H2O [nucleus] + 1-phosphatidyl-1D-myo-inositol 4,5-bisphosphate (1-16:0, 2-18:1) [nucleus] -> 1D-myo-inositol 1,4,5-trisphosphate [nucleus] + H+ [nucleus] + diglyceride (1-16:0, 2-18:1) [nucleus]
   Genes: RHTO_03876

1272. 1-phosphatidyl-1D-myo-inositol 4,5-bisphosphate (1-16:0, 2-18:1) transport, cytoplasm-nucleus (reversible)
   1-phosphatidyl-1D-myo-inositol 4,5-bisphosphate (1-16:0, 2-18:1) [nucleus] -> 1-phosphatidyl-1D-myo-inositol 4,5-bisphosphate (1-16:0, 2-18:1) [cytoplasm]

1273. 1-phosphatidyl-1D-myo-inositol 4,5-bisphosphate (1-16:0, 2-18:1) transport, cytoplasm-cell envelope
   1-phosphatidyl-1D-myo-inositol 4,5-bisphosphate (1-16:0, 2-18:1) [cytoplasm] -> 1-phosphatidyl-1D-myo-inositol 4,5-bisphosphate (1-16:0, 2-18:1) [cell envelope]

1274. 1-phosphatidyl-1D-myo-inositol 4,5-bisphosphate (1-16:0, 2-18:1) transport, cytoplasm-cell envelope (reversible)
   1-phosphatidyl-1D-myo-inositol 4,5-bisphosphate (1-16:0, 2-18:1) [cell envelope] -> 1-phosphatidyl-1D-myo-inositol 4,5-bisphosphate (1-16:0, 2-18:1) [cytoplasm]

1275. 1-phosphatidyl-1D-myo-inositol 4,5-bisphosphate (1-16:0, 2-18:1) transport, cytoplasm-endoplasmic reticulum membrane
   1-phosphatidyl-1D-myo-inositol 4,5-bisphosphate (1-16:0, 2-18:1) [cytoplasm] -> 1-phosphatidyl-1D-myo-inositol 4,5-bisphosphate (1-16:0, 2-18:1) [endoplasmic reticulum membrane]

1276. 1-phosphatidyl-1D-myo-inositol 4,5-bisphosphate (1-16:0, 2-18:1) transport, cytoplasm-endoplasmic reticulum membrane (reversible)
   1-phosphatidyl-1D-myo-inositol 4,5-bisphosphate (1-16:0, 2-18:1) [endoplasmic reticulum membrane] -> 1-phosphatidyl-1D-myo-inositol 4,5-bisphosphate (1-16:0, 2-18:1) [cytoplasm]

1277. 1-phosphatidyl-1D-myo-inositol 4,5-bisphosphate (1-16:0, 2-18:1) transport, cytoplasm-nucleus
   1-phosphatidyl-1D-myo-inositol 4,5-bisphosphate (1-16:0, 2-18:1) [cytoplasm] -> 1-phosphatidyl-1D-myo-inositol 4,5-bisphosphate (1-16:0, 2-18:1) [nucleus]

1278. 1-phosphatidyl-1D-myo-inositol (1-16:0, 2-18:1) transport, ER membrane-nucleus (reversible)
   1-phosphatidyl-1D-myo-inositol (1-16:0, 2-18:1) [nucleus] -> 1-phosphatidyl-1D-myo-inositol (1-16:0, 2-18:1) [endoplasmic reticulum membrane]

1279. 1-phosphatidyl-1D-myo-inositol (1-16:0, 2-18:1) transport, ER membrane-cytoplasm
   1-phosphatidyl-1D-myo-inositol (1-16:0, 2-18:1) [endoplasmic reticulum membrane] -> 1-phosphatidyl-1D-myo-inositol (1-16:0, 2-18:1) [cytoplasm]

1280. 1-phosphatidyl-1D-myo-inositol (1-16:0, 2-18:1) transport, ER membrane-cytoplasm (reversible)
   1-phosphatidyl-1D-myo-inositol (1-16:0, 2-18:1) [cytoplasm] -> 1-phosphatidyl-1D-myo-inositol (1-16:0, 2-18:1) [endoplasmic reticulum membrane]

1281. 1-phosphatidyl-1D-myo-inositol (1-16:0, 2-18:1) [endoplasmic reticulum membrane] SLIME rxn
   1-phosphatidyl-1D-myo-inositol (1-16:0, 2-18:1) [endoplasmic reticulum membrane] -> 0.83706 1-phosphatidyl-1D-myo-inositol backbone [cytoplasm] + 0.25642 C16:0 chain [cytoplasm] + 0.28246 C18:1 chain [cytoplasm]

1282. 1-phosphatidyl-1D-myo-inositol 4-phosphate (1-16:0, 2-18:1) transport, cell envelope-endoplasmic reticulum membrane (reversible)
   1-phosphatidyl-1D-myo-inositol 4-phosphate (1-16:0, 2-18:1) [endoplasmic reticulum membrane] -> 1-phosphatidyl-1D-myo-inositol 4-phosphate (1-16:0, 2-18:1) [cell envelope]

1283. 1-phosphatidyl-1D-myo-inositol 3,5-bisphosphate (1-16:0, 2-18:1) transport, vacuolar membrane-cell envelope (reversible)
   1-phosphatidyl-1D-myo-inositol 3,5-bisphosphate (1-16:0, 2-18:1) [cell envelope] -> 1-phosphatidyl-1D-myo-inositol 3,5-bisphosphate (1-16:0, 2-18:1) [vacuolar membrane]

1284. 1-phosphatidyl-1D-myo-inositol (1-16:0, 2-18:1) transport, ER membrane-vacuolar membrane (reversible)
   1-phosphatidyl-1D-myo-inositol (1-16:0, 2-18:1) [vacuolar membrane] -> 1-phosphatidyl-1D-myo-inositol (1-16:0, 2-18:1) [endoplasmic reticulum membrane]

1285. inositol transport
   6.4106 prot_M7WXG6 [cytoplasm] + H+ [extracellular] + myo-inositol [extracellular] -> H+ [cytoplasm] + myo-inositol [cytoplasm]
   Genes: RHTO_00839
   Note: Included by getModelFromHomology

1286. iron (II) transport
   0.993844 prot_M7WUL3 [cytoplasm] + iron(2+) [extracellular] -> iron(2+) [cytoplasm]
   Genes: RHTO_01378
   Note: Included by getModelFromHomology

1287. iron (II) transport
   iron(2+) [cytoplasm] -> iron(2+) [mitochondrion]
   Note: Modeling reaction required for intercellular transport, gene unknown

1288. Fe(II):NADP+ oxidoreductase (reversible), EC 1.16.1.7
   18.354 prot_M7WWK7 [cytoplasm] + H+ [cytoplasm] + 2 iron(2+) [cytoplasm] + NADP(+) [cytoplasm] -> NADPH [cytoplasm] + 2 iron(3+) [extracellular]
   Genes: RHTO_00765
   Note: Included by getModelFromHomology

1289. Fe(II):NADP+ oxidoreductase, EC 1.16.1.7
   24.2937 prot_M7WWK7 [cytoplasm] + NADPH [cytoplasm] + 2 iron(3+) [extracellular] -> H+ [cytoplasm] + 2 iron(2+) [cytoplasm] + NADP(+) [cytoplasm]
   Genes: RHTO_00765
   Note: Included by getModelFromHomology

1290. Fe(II):NADP+ oxidoreductase (reversible), EC 1.16.1.7
   2.69624 prot_M7WKC9 [cytoplasm] + H+ [cytoplasm] + 2 iron(2+) [cytoplasm] + NADP(+) [cytoplasm] -> NADPH [cytoplasm] + 2 iron(3+) [extracellular]
   Genes: RHTO_06556
   Note: Included by getModelFromHomology

1291. Fe(II):NADP+ oxidoreductase, EC 1.16.1.7
   2.30217 prot_M7WKC9 [cytoplasm] + NADPH [cytoplasm] + 2 iron(3+) [extracellular] -> H+ [cytoplasm] + 2 iron(2+) [cytoplasm] + NADP(+) [cytoplasm]
   Genes: RHTO_06556
   Note: Included by getModelFromHomology

1292. Fe(II):NADP+ oxidoreductase (reversible), EC 1.16.1.7
   18.354 prot_M7WWK7 [cytoplasm] + H+ [cytoplasm] + 2 iron(2+) [cytoplasm] + NADP(+) [cytoplasm] -> NADPH [cytoplasm] + 2 iron(3+) [vacuole]
   Genes: RHTO_00765
   Note: Included by getModelFromHomology

1293. Fe(II):NADP+ oxidoreductase, EC 1.16.1.7
   24.2937 prot_M7WWK7 [cytoplasm] + NADPH [cytoplasm] + 2 iron(3+) [vacuole] -> H+ [cytoplasm] + 2 iron(2+) [cytoplasm] + NADP(+) [cytoplasm]
   Genes: RHTO_00765
   Note: Included by getModelFromHomology

1294. NADP(+) transport
   NADP(+) [cytoplasm] -> NADP(+) [endoplasmic reticulum]
   Note: Modeling reaction required for intercellular transport, gene unknown

1295. NADP(+) transport (reversible)
   NADP(+) [endoplasmic reticulum] -> NADP(+) [cytoplasm]
   Note: Modeling reaction required for intercellular transport, gene unknown

1296. NADP(+) transport, cytoplasm-ER membrane
   NADP(+) [cytoplasm] -> NADP(+) [endoplasmic reticulum membrane]
   Note: Modeling reaction required for intercellular transport, gene unknown

1297. NADP(+) transport, cytoplasm-ER membrane (reversible)
   NADP(+) [endoplasmic reticulum membrane] -> NADP(+) [cytoplasm]
   Note: Modeling reaction required for intercellular transport, gene unknown

1298. NADP(+) transport, cytoplasm-lipid particle
   NADP(+) [cytoplasm] -> NADP(+) [lipid particle]
   Note: Modeling reaction required for intercellular transport, gene unknown

1299. NADP(+) transport, cytoplasm-lipid particle (reversible)
   NADP(+) [lipid particle] -> NADP(+) [cytoplasm]
   Note: Modeling reaction required for intercellular transport, gene unknown

1300. isoamyl acetate transport
   isoamyl acetate [cytoplasm] -> isoamyl acetate [extracellular]
   Note: Modeling reaction required for intercellular transport, gene unknown

1301. isobutyl acetate transport
   isobutyl acetate [cytoplasm] -> isobutyl acetate [extracellular]
   Note: Modeling reaction required for intercellular transport, gene unknown

1302. L-aspartate transport
   6.11366 prot_M7WLA9 [cytoplasm] + H+ [vacuole] + L-aspartate [vacuole] -> H+ [cytoplasm] + L-aspartate [cytoplasm]
   Genes: RHTO_02128
   Note: Included by getModelFromHomology

1303. L-aspartate transport (reversible)
   2.54217 prot_M7X7A7 [cytoplasm] + H+ [cytoplasm] + L-aspartate [cytoplasm] -> H+ [extracellular] + L-aspartate [extracellular]
   Genes: RHTO_00393
   Note: Included by getModelFromHomology

1304. L-aspartate transport
   2.54217 prot_M7X7A7 [cytoplasm] + H+ [extracellular] + L-aspartate [extracellular] -> H+ [cytoplasm] + L-aspartate [cytoplasm]
   Genes: RHTO_00393
   Note: Included by getModelFromHomology

1305. L-aspartate transport (reversible)
   1.29856 prot_M7X7B2 [cytoplasm] + H+ [cytoplasm] + L-aspartate [cytoplasm] -> H+ [extracellular] + L-aspartate [extracellular]
   Genes: RHTO_00398
   Note: Included by getModelFromHomology

1306. L-aspartate transport
   1.29856 prot_M7X7B2 [cytoplasm] + H+ [extracellular] + L-aspartate [extracellular] -> H+ [cytoplasm] + L-aspartate [cytoplasm]
   Genes: RHTO_00398
   Note: Included by getModelFromHomology

1307. L-aspartate transport (reversible)
   1.03768 prot_M7WWW3 [cytoplasm] + H+ [cytoplasm] + L-aspartate [cytoplasm] -> H+ [extracellular] + L-aspartate [extracellular]
   Genes: RHTO_01079
   Note: Included by getModelFromHomology

1308. L-aspartate transport
   1.03768 prot_M7WWW3 [cytoplasm] + H+ [extracellular] + L-aspartate [extracellular] -> H+ [cytoplasm] + L-aspartate [cytoplasm]
   Genes: RHTO_01079
   Note: Included by getModelFromHomology

1309. L-aspartate transport (reversible)
   2.89383 prot_M7WMG2 [cytoplasm] + H+ [cytoplasm] + L-aspartate [cytoplasm] -> H+ [extracellular] + L-aspartate [extracellular]
   Genes: RHTO_01344
   Note: Included by getModelFromHomology

1310. L-aspartate transport
   2.89383 prot_M7WMG2 [cytoplasm] + H+ [extracellular] + L-aspartate [extracellular] -> H+ [cytoplasm] + L-aspartate [cytoplasm]
   Genes: RHTO_01344
   Note: Included by getModelFromHomology

1311. L-aspartate transport (reversible)
   0.965101 prot_M7XD37 [cytoplasm] + H+ [cytoplasm] + L-aspartate [cytoplasm] -> H+ [extracellular] + L-aspartate [extracellular]
   Genes: RHTO_01346
   Note: Included by getModelFromHomology

1312. L-aspartate transport
   0.965101 prot_M7XD37 [cytoplasm] + H+ [extracellular] + L-aspartate [extracellular] -> H+ [cytoplasm] + L-aspartate [cytoplasm]
   Genes: RHTO_01346
   Note: Included by getModelFromHomology

1313. L-aspartate transport (reversible)
   2.68339 prot_M7WRR7 [cytoplasm] + H+ [cytoplasm] + L-aspartate [cytoplasm] -> H+ [extracellular] + L-aspartate [extracellular]
   Genes: RHTO_02350
   Note: Included by getModelFromHomology

1314. L-aspartate transport
   2.68339 prot_M7WRR7 [cytoplasm] + H+ [extracellular] + L-aspartate [extracellular] -> H+ [cytoplasm] + L-aspartate [cytoplasm]
   Genes: RHTO_02350
   Note: Included by getModelFromHomology

1315. L-aspartate transport (reversible)
   2.3417 prot_M7WSQ5 [cytoplasm] + H+ [cytoplasm] + L-aspartate [cytoplasm] -> H+ [extracellular] + L-aspartate [extracellular]
   Genes: RHTO_07341
   Note: Included by getModelFromHomology

1316. L-aspartate transport
   2.3417 prot_M7WSQ5 [cytoplasm] + H+ [extracellular] + L-aspartate [extracellular] -> H+ [cytoplasm] + L-aspartate [cytoplasm]
   Genes: RHTO_07341
   Note: Included by getModelFromHomology

1317. L-aspartate transport (reversible)
   1.60822 prot_M7WYM4 [cytoplasm] + H+ [cytoplasm] + L-aspartate [cytoplasm] -> H+ [extracellular] + L-aspartate [extracellular]
   Genes: RHTO_07825
   Note: Included by getModelFromHomology

1318. L-aspartate transport
   1.60822 prot_M7WYM4 [cytoplasm] + H+ [extracellular] + L-aspartate [extracellular] -> H+ [cytoplasm] + L-aspartate [cytoplasm]
   Genes: RHTO_07825
   Note: Included by getModelFromHomology

1319. L-aspartate transport (reversible)
   0.833387 prot_M7XGP3 [cytoplasm] + H+ [cytoplasm] + L-aspartate [cytoplasm] -> H+ [extracellular] + L-aspartate [extracellular]
   Genes: RHTO_07915
   Note: Included by getModelFromHomology

1320. L-aspartate transport
   0.833387 prot_M7XGP3 [cytoplasm] + H+ [extracellular] + L-aspartate [extracellular] -> H+ [cytoplasm] + L-aspartate [cytoplasm]
   Genes: RHTO_07915
   Note: Included by getModelFromHomology

1321. aspartate-glutamate transporter
   L-aspartate [cytoplasm] + L-glutamate [peroxisome] -> L-aspartate [peroxisome] + L-glutamate [cytoplasm]
   Note: Modeling reaction required for intercellular transport, gene unknown

1322. aspartate-glutamate transporter (reversible)
   L-aspartate [peroxisome] + L-glutamate [cytoplasm] -> L-aspartate [cytoplasm] + L-glutamate [peroxisome]
   Note: Modeling reaction required for intercellular transport, gene unknown

1323. aspartate-glutamate transporter
   1.74126 prot_M7WMP3 [cytoplasm] + L-aspartate [mitochondrion] + L-glutamate [cytoplasm] -> L-aspartate [cytoplasm] + L-glutamate [mitochondrion]
   Genes: RHTO_04513
   Note: Included by getModelFromHomology

1324. L-glutamate transport
   1.74126 prot_M7WMP3 [cytoplasm] + L-glutamate [cytoplasm] -> L-glutamate [mitochondrion]
   Genes: RHTO_04513
   Note: Included by getModelFromHomology

1325. L-glutamate transport (reversible)
   1.6757 prot_M7X7A7 [cytoplasm] + H+ [cytoplasm] + L-glutamate [cytoplasm] -> H+ [extracellular] + L-glutamate [extracellular]
   Genes: RHTO_00393
   Note: Included by getModelFromHomology

1326. L-glutamate transport
   1.6757 prot_M7X7A7 [cytoplasm] + H+ [extracellular] + L-glutamate [extracellular] -> H+ [cytoplasm] + L-glutamate [cytoplasm]
   Genes: RHTO_00393
   Note: Included by getModelFromHomology

1327. L-glutamate transport (reversible)
   0.801126 prot_M7X7B2 [cytoplasm] + H+ [cytoplasm] + L-glutamate [cytoplasm] -> H+ [extracellular] + L-glutamate [extracellular]
   Genes: RHTO_00398
   Note: Included by getModelFromHomology

1328. L-glutamate transport
   0.801126 prot_M7X7B2 [cytoplasm] + H+ [extracellular] + L-glutamate [extracellular] -> H+ [cytoplasm] + L-glutamate [cytoplasm]
   Genes: RHTO_00398
   Note: Included by getModelFromHomology

1329. L-glutamate transport (reversible)
   0.693937 prot_M7WWW3 [cytoplasm] + H+ [cytoplasm] + L-glutamate [cytoplasm] -> H+ [extracellular] + L-glutamate [extracellular]
   Genes: RHTO_01079
   Note: Included by getModelFromHomology

1330. L-glutamate transport
   0.693937 prot_M7WWW3 [cytoplasm] + H+ [extracellular] + L-glutamate [extracellular] -> H+ [cytoplasm] + L-glutamate [cytoplasm]
   Genes: RHTO_01079
   Note: Included by getModelFromHomology

1331. L-glutamate transport (reversible)
   2.16409 prot_M7WMG2 [cytoplasm] + H+ [cytoplasm] + L-glutamate [cytoplasm] -> H+ [extracellular] + L-glutamate [extracellular]
   Genes: RHTO_01344
   Note: Included by getModelFromHomology

1332. L-glutamate transport
   2.16409 prot_M7WMG2 [cytoplasm] + H+ [extracellular] + L-glutamate [extracellular] -> H+ [cytoplasm] + L-glutamate [cytoplasm]
   Genes: RHTO_01344
   Note: Included by getModelFromHomology

1333. L-glutamate transport (reversible)
   0.649443 prot_M7XD37 [cytoplasm] + H+ [cytoplasm] + L-glutamate [cytoplasm] -> H+ [extracellular] + L-glutamate [extracellular]
   Genes: RHTO_01346
   Note: Included by getModelFromHomology

1334. L-glutamate transport
   0.649443 prot_M7XD37 [cytoplasm] + H+ [extracellular] + L-glutamate [extracellular] -> H+ [cytoplasm] + L-glutamate [cytoplasm]
   Genes: RHTO_01346
   Note: Included by getModelFromHomology

1335. L-glutamate transport (reversible)
   1.79339 prot_M7WRR7 [cytoplasm] + H+ [cytoplasm] + L-glutamate [cytoplasm] -> H+ [extracellular] + L-glutamate [extracellular]
   Genes: RHTO_02350
   Note: Included by getModelFromHomology

1336. L-glutamate transport
   1.79339 prot_M7WRR7 [cytoplasm] + H+ [extracellular] + L-glutamate [extracellular] -> H+ [cytoplasm] + L-glutamate [cytoplasm]
   Genes: RHTO_02350
   Note: Included by getModelFromHomology

1337. L-glutamate transport (reversible)
   1.53156 prot_M7WSQ5 [cytoplasm] + H+ [cytoplasm] + L-glutamate [cytoplasm] -> H+ [extracellular] + L-glutamate [extracellular]
   Genes: RHTO_07341
   Note: Included by getModelFromHomology

1338. L-glutamate transport
   1.53156 prot_M7WSQ5 [cytoplasm] + H+ [extracellular] + L-glutamate [extracellular] -> H+ [cytoplasm] + L-glutamate [cytoplasm]
   Genes: RHTO_07341
   Note: Included by getModelFromHomology

1339. L-glutamate transport (reversible)
   1.18471 prot_M7WYM4 [cytoplasm] + H+ [cytoplasm] + L-glutamate [cytoplasm] -> H+ [extracellular] + L-glutamate [extracellular]
   Genes: RHTO_07825
   Note: Included by getModelFromHomology

1340. L-glutamate transport
   1.18471 prot_M7WYM4 [cytoplasm] + H+ [extracellular] + L-glutamate [extracellular] -> H+ [cytoplasm] + L-glutamate [cytoplasm]
   Genes: RHTO_07825
   Note: Included by getModelFromHomology

1341. L-glutamate transport (reversible)
   0.560888 prot_M7XGP3 [cytoplasm] + H+ [cytoplasm] + L-glutamate [cytoplasm] -> H+ [extracellular] + L-glutamate [extracellular]
   Genes: RHTO_07915
   Note: Included by getModelFromHomology

1342. L-glutamate transport
   0.560888 prot_M7XGP3 [cytoplasm] + H+ [extracellular] + L-glutamate [extracellular] -> H+ [cytoplasm] + L-glutamate [cytoplasm]
   Genes: RHTO_07915
   Note: Included by getModelFromHomology

1343. L-glutamate transport
   L-glutamate [cytoplasm] -> L-glutamate [nucleus]
   Note: Modeling reaction required for intercellular transport, gene unknown

1344. L-glutamate transport (reversible)
   L-glutamate [nucleus] -> L-glutamate [cytoplasm]
   Note: Modeling reaction required for intercellular transport, gene unknown

1345. L-cystine transport
   3.51414 prot_M7WS10 [cytoplasm] + H+ [vacuole] + L-cystine [vacuole] -> H+ [cytoplasm] + L-cystine [cytoplasm]
   Genes: RHTO_02462
   Note: Included by getModelFromHomology

1346. L-glutamate transport
   6.20234 prot_M7WLA9 [cytoplasm] + H+ [vacuole] + L-glutamate [vacuole] -> H+ [cytoplasm] + L-glutamate [cytoplasm]
   Genes: RHTO_02128
   Note: Included by getModelFromHomology

1347. L-lactate transport
   21.0089 prot_M7X0Q8 [cytoplasm] + (S)-lactate [extracellular] + H+ [extracellular] -> (S)-lactate [cytoplasm] + H+ [cytoplasm]
   Genes: RHTO_06945
   Note: Identified from homology to Yarrowia lipolytica

1348. L-lactate transport
   21.0089 prot_M7X0Q8 [cytoplasm] + (S)-lactate [cytoplasm] -> (S)-lactate [mitochondrion]
   Genes: RHTO_06945
   Note: Identified from homology to Yarrowia lipolytica

1349. L-lactate transport (reversible)
   21.0089 prot_M7X0Q8 [cytoplasm] + (S)-lactate [mitochondrion] -> (S)-lactate [cytoplasm]
   Genes: RHTO_06945
   Note: Identified from homology to Yarrowia lipolytica

1350. maltose transport
   9.15985 prot_M7X6W5 [cytoplasm] + H+ [extracellular] + maltose [extracellular] -> H+ [cytoplasm] + maltose [cytoplasm]
   Genes: RHTO_00228
   Note: Included by getModelFromHomology

1351. maltose transport
   2.34158 prot_M7WCN7 [cytoplasm] + H+ [extracellular] + maltose [extracellular] -> H+ [cytoplasm] + maltose [cytoplasm]
   Genes: RHTO_06636
   Note: Included by getModelFromHomology

1352. NAD transport
   0.623209 prot_M7XSR7 [cytoplasm] + NAD [cytoplasm] -> NAD [mitochondrion]
   Genes: RHTO_07590
   Note: Included by getModelFromHomology

1353. NAD transport
   0.623209 prot_M7XSR7 [cytoplasm] + dAMP [mitochondrion] + NAD [cytoplasm] -> dAMP [cytoplasm] + NAD [mitochondrion]
   Genes: RHTO_07590
   Note: Included by getModelFromHomology

1354. NAD transport
   0.348364 prot_M7XSR7 [cytoplasm] + AMP [mitochondrion] + NAD [cytoplasm] -> AMP [cytoplasm] + NAD [mitochondrion]
   Genes: RHTO_07590
   Note: Included by getModelFromHomology

1355. NAD transport
   0.623209 prot_M7XSR7 [cytoplasm] + dGMP [mitochondrion] + NAD [cytoplasm] -> dGMP [cytoplasm] + NAD [mitochondrion]
   Genes: RHTO_07590
   Note: Included by getModelFromHomology

1356. ornithine transport
   5.36452 prot_M7XKE6 [cytoplasm] + H+ [cytoplasm] + ornithine [mitochondrion] -> H+ [mitochondrion] + ornithine [cytoplasm]
   Genes: RHTO_06343
   Note: Included by getModelFromHomology

1357. orntithine transport (reversible)
   1.33836 prot_M7X7A7 [cytoplasm] + H+ [cytoplasm] + ornithine [cytoplasm] -> H+ [extracellular] + ornithine [extracellular]
   Genes: RHTO_00393
   Note: Included by getModelFromHomology

1358. orntithine transport
   1.33836 prot_M7X7A7 [cytoplasm] + H+ [extracellular] + ornithine [extracellular] -> H+ [cytoplasm] + ornithine [cytoplasm]
   Genes: RHTO_00393
   Note: Included by getModelFromHomology

1359. orntithine transport (reversible)
   0.440059 prot_M7XGP3 [cytoplasm] + H+ [cytoplasm] + ornithine [cytoplasm] -> H+ [extracellular] + ornithine [extracellular]
   Genes: RHTO_07915
   Note: Included by getModelFromHomology

1360. orntithine transport
   0.440059 prot_M7XGP3 [cytoplasm] + H+ [extracellular] + ornithine [extracellular] -> H+ [cytoplasm] + ornithine [cytoplasm]
   Genes: RHTO_07915
   Note: Included by getModelFromHomology

1361. orntithine transport (reversible)
   0.636016 prot_M7X7B2 [cytoplasm] + H+ [cytoplasm] + ornithine [cytoplasm] -> H+ [extracellular] + ornithine [extracellular]
   Genes: RHTO_00398
   Note: Included by getModelFromHomology

1362. orntithine transport
   0.636016 prot_M7X7B2 [cytoplasm] + H+ [extracellular] + ornithine [extracellular] -> H+ [cytoplasm] + ornithine [cytoplasm]
   Genes: RHTO_00398
   Note: Included by getModelFromHomology

1363. orntithine transport (reversible)
   0.564012 prot_M7WWW3 [cytoplasm] + H+ [cytoplasm] + ornithine [cytoplasm] -> H+ [extracellular] + ornithine [extracellular]
   Genes: RHTO_01079
   Note: Included by getModelFromHomology

1364. orntithine transport
   0.564012 prot_M7WWW3 [cytoplasm] + H+ [extracellular] + ornithine [extracellular] -> H+ [cytoplasm] + ornithine [cytoplasm]
   Genes: RHTO_01079
   Note: Included by getModelFromHomology

1365. orntithine transport (reversible)
   1.70805 prot_M7WMG2 [cytoplasm] + H+ [cytoplasm] + ornithine [cytoplasm] -> H+ [extracellular] + ornithine [extracellular]
   Genes: RHTO_01344
   Note: Included by getModelFromHomology

1366. orntithine transport
   1.70805 prot_M7WMG2 [cytoplasm] + H+ [extracellular] + ornithine [extracellular] -> H+ [cytoplasm] + ornithine [cytoplasm]
   Genes: RHTO_01344
   Note: Included by getModelFromHomology

1367. orntithine transport (reversible)
   0.542893 prot_M7XD37 [cytoplasm] + H+ [cytoplasm] + ornithine [cytoplasm] -> H+ [extracellular] + ornithine [extracellular]
   Genes: RHTO_01346
   Note: Included by getModelFromHomology

1368. orntithine transport
   0.542893 prot_M7XD37 [cytoplasm] + H+ [extracellular] + ornithine [extracellular] -> H+ [cytoplasm] + ornithine [cytoplasm]
   Genes: RHTO_01346
   Note: Included by getModelFromHomology

1369. orntithine transport (reversible)
   1.51357 prot_M7WRR7 [cytoplasm] + H+ [cytoplasm] + ornithine [cytoplasm] -> H+ [extracellular] + ornithine [extracellular]
   Genes: RHTO_02350
   Note: Included by getModelFromHomology

1370. orntithine transport
   1.51357 prot_M7WRR7 [cytoplasm] + H+ [extracellular] + ornithine [extracellular] -> H+ [cytoplasm] + ornithine [cytoplasm]
   Genes: RHTO_02350
   Note: Included by getModelFromHomology

1371. orntithine transport (reversible)
   14.032 prot_M7WQ41 [cytoplasm] + H+ [cytoplasm] + ornithine [cytoplasm] -> H+ [extracellular] + ornithine [extracellular]
   Genes: RHTO_03793
   Note: Included by getModelFromHomology

1372. orntithine transport
   14.032 prot_M7WQ41 [cytoplasm] + H+ [extracellular] + ornithine [extracellular] -> H+ [cytoplasm] + ornithine [cytoplasm]
   Genes: RHTO_03793
   Note: Included by getModelFromHomology

1373. orntithine transport (reversible)
   1.25164 prot_M7WSQ5 [cytoplasm] + H+ [cytoplasm] + ornithine [cytoplasm] -> H+ [extracellular] + ornithine [extracellular]
   Genes: RHTO_07341
   Note: Included by getModelFromHomology

1374. orntithine transport
   1.25164 prot_M7WSQ5 [cytoplasm] + H+ [extracellular] + ornithine [extracellular] -> H+ [cytoplasm] + ornithine [cytoplasm]
   Genes: RHTO_07341
   Note: Included by getModelFromHomology

1375. orntithine transport (reversible)
   0.926962 prot_M7WYM4 [cytoplasm] + H+ [cytoplasm] + ornithine [cytoplasm] -> H+ [extracellular] + ornithine [extracellular]
   Genes: RHTO_07825
   Note: Included by getModelFromHomology

1376. orntithine transport
   0.926962 prot_M7WYM4 [cytoplasm] + H+ [extracellular] + ornithine [extracellular] -> H+ [cytoplasm] + ornithine [cytoplasm]
   Genes: RHTO_07825
   Note: Included by getModelFromHomology

1377. phosphate transport
   0.894803 prot_M7XE22 [cytoplasm] + H+ [extracellular] + phosphate [extracellular] -> H+ [cytoplasm] + phosphate [cytoplasm]
   Genes: RHTO_01284
   Note: Included by getModelFromHomology

1378. phosphate transport
   1.62086 prot_M7XMT8 [cytoplasm] + H+ [extracellular] + phosphate [extracellular] -> H+ [cytoplasm] + phosphate [cytoplasm]
   Genes: RHTO_01558
   Note: Included by getModelFromHomology

1379. phosphate transport
   0.84226 prot_M7XU68 [cytoplasm] + H+ [extracellular] + phosphate [extracellular] -> H+ [cytoplasm] + phosphate [cytoplasm]
   Genes: RHTO_06822
   Note: Included by getModelFromHomology

1380. phosphate transport (reversible)
   0.894803 prot_M7XE22 [cytoplasm] + H+ [cytoplasm] + phosphate [cytoplasm] -> H+ [extracellular] + phosphate [extracellular]
   Genes: RHTO_01284
   Note: Included by getModelFromHomology

1381. phosphate transport (reversible)
   1.62086 prot_M7XMT8 [cytoplasm] + H+ [cytoplasm] + phosphate [cytoplasm] -> H+ [extracellular] + phosphate [extracellular]
   Genes: RHTO_01558
   Note: Included by getModelFromHomology

1382. phosphate transport (reversible)
   0.84226 prot_M7XU68 [cytoplasm] + H+ [cytoplasm] + phosphate [cytoplasm] -> H+ [extracellular] + phosphate [extracellular]
   Genes: RHTO_06822
   Note: Included by getModelFromHomology

1383. phosphate transport
   0.468101 prot_M7XPD8 [cytoplasm] + H+ [cytoplasm] + phosphate [cytoplasm] -> H+ [mitochondrion] + phosphate [mitochondrion]
   Genes: RHTO_00172
   Note: Included by getModelFromHomology

1384. phosphate transport
   0.574948 prot_M7X6Q6 [cytoplasm] + H+ [cytoplasm] + phosphate [cytoplasm] -> H+ [mitochondrion] + phosphate [mitochondrion]
   Genes: RHTO_00474
   Note: Included by getModelFromHomology

1385. S-adenosyl-L-methionine transport
   0.886067 prot_M7WWW3 [cytoplasm] + H+ [extracellular] + S-adenosyl-L-methionine [extracellular] -> H+ [cytoplasm] + S-adenosyl-L-methionine [cytoplasm]
   Genes: RHTO_01079
   Note: Included by getModelFromHomology

1386. S-adenosyl-L-methionine transport
   1.62144 prot_M7X1B7 [cytoplasm] + S-adenosyl-L-methionine [cytoplasm] -> S-adenosyl-L-methionine [mitochondrion]
   Genes: RHTO_06115
   Note: Included by getModelFromHomology

1387. S-adenosyl-L-methionine transport (reversible)
   1.62144 prot_M7X1B7 [cytoplasm] + S-adenosyl-L-methionine [mitochondrion] -> S-adenosyl-L-methionine [cytoplasm]
   Genes: RHTO_06115
   Note: Included by getModelFromHomology

1388. S-adenosyl-L-methionine transport, cytoplasm-ER membrane
   S-adenosyl-L-methionine [cytoplasm] -> S-adenosyl-L-methionine [endoplasmic reticulum membrane]
   Note: Modeling reaction required for intercellular transport, gene unknown

1389. S-adenosyl-L-methionine transport, cytoplasm-ER membrane (reversible)
   S-adenosyl-L-methionine [endoplasmic reticulum membrane] -> S-adenosyl-L-methionine [cytoplasm]
   Note: Modeling reaction required for intercellular transport, gene unknown

1390. S-adenosyl-L-methionine transport
   2.33836 prot_M7WRR7 [cytoplasm] + H+ [extracellular] + S-adenosyl-L-methionine [extracellular] -> H+ [cytoplasm] + S-adenosyl-L-methionine [cytoplasm]
   Genes: RHTO_02350
   Note: Included by getModelFromHomology

1391. S-methylmethionine permease
   1.22413 prot_M7WWW3 [cytoplasm] + H+ [extracellular] + S-methyl-L-methionine [extracellular] -> H+ [cytoplasm] + S-methyl-L-methionine [cytoplasm]
   Genes: RHTO_01079
   Note: Included by getModelFromHomology

1392. S-methylmethionine permease
   3.25603 prot_M7WRR7 [cytoplasm] + H+ [extracellular] + S-methyl-L-methionine [extracellular] -> H+ [cytoplasm] + S-methyl-L-methionine [cytoplasm]
   Genes: RHTO_02350
   Note: Included by getModelFromHomology

1393. sodium proton antiporter
   0.936975 prot_M7XMU3 [cytoplasm] + H+ [extracellular] + sodium [cytoplasm] -> H+ [cytoplasm] + sodium [extracellular]
   Genes: RHTO_02942
   Note: Included by getModelFromHomology

1394. sodium proton antiporter
   1.18171 prot_M7WJ34 [cytoplasm] + H+ [extracellular] + sodium [cytoplasm] -> H+ [cytoplasm] + sodium [extracellular]
   Genes: RHTO_03431
   Note: Included by getModelFromHomology

1395. sodium proton antiporter
   1.85922 prot_M7WZ43 [cytoplasm] + H+ [extracellular] + sodium [cytoplasm] -> H+ [cytoplasm] + sodium [extracellular]
   Genes: RHTO_07452
   Note: Included by getModelFromHomology

1396. sodium proton antiporter (reversible)
   0.936975 prot_M7XMU3 [cytoplasm] + H+ [cytoplasm] + sodium [extracellular] -> H+ [extracellular] + sodium [cytoplasm]
   Genes: RHTO_02942
   Note: Included by getModelFromHomology

1397. sodium proton antiporter (reversible)
   1.18171 prot_M7WJ34 [cytoplasm] + H+ [cytoplasm] + sodium [extracellular] -> H+ [extracellular] + sodium [cytoplasm]
   Genes: RHTO_03431
   Note: Included by getModelFromHomology

1398. sodium proton antiporter (reversible)
   1.85922 prot_M7WZ43 [cytoplasm] + H+ [cytoplasm] + sodium [extracellular] -> H+ [extracellular] + sodium [cytoplasm]
   Genes: RHTO_07452
   Note: Included by getModelFromHomology